Metabolic pathways - Yinghuangia sp. ASG 101 (part 5 of 8)
KEGG pathway yia01100
Organism: Yinghuangia sp. ASG 101 (Prokaryotes > Bacteria > Actinomycetota > Yinghuangia)
The steps and any description are KEGG's general ones. This genome's genes are matched to them by orthology.

Further reactions
  Octanoyl-[acp] + Malonyl-[acyl-carrier protein] <=> 3-Oxodecanoyl-[acp]. Octanoyl-[acp] + Malonyl-[acyl-carrier protein] <=> 3-Oxodecanoyl-[acp] + CO2 + Acyl-carrier protein (R04960, EC 2.3.1.179). Catalysed by 3-oxoacyl-[acyl-carrier-protein] synthase II: LO772_03080, fabF.
  3-Oxodecanoyl-[acp] <=> (3R)-3-Hydroxydecanoyl-[acyl-carrier protein]. (3R)-3-Hydroxydecanoyl-[acyl-carrier protein] + NADP+ <=> 3-Oxodecanoyl-[acp] + NADPH (R04534, EC 1.1.1.100). Catalysed by 3-oxoacyl-[acyl-carrier protein] reductase: LO772_00705, LO772_01090, LO772_01265, LO772_06040, LO772_08720, LO772_08790, LO772_12420, LO772_16665, LO772_18410, LO772_19720, LO772_23130, LO772_23945, LO772_25340, fabG, LO772_34125.
  Decanoyl-[acp] + Malonyl-[acyl-carrier protein] <=> 3-Oxododecanoyl-[acp]. Decanoyl-[acp] + Malonyl-[acyl-carrier protein] <=> 3-Oxododecanoyl-[acp] + CO2 + Acyl-carrier protein (R04963, EC 2.3.1.179). Catalysed by 3-oxoacyl-[acyl-carrier-protein] synthase II: LO772_03080, fabF.
  3-Oxododecanoyl-[acp] <=> (3R)-3-Hydroxydodecanoyl-[acyl-carrier protein]. (3R)-3-Hydroxydodecanoyl-[acyl-carrier protein] + NADP+ <=> 3-Oxododecanoyl-[acp] + NADPH + H+ (R04964, EC 1.1.1.100). Catalysed by 3-oxoacyl-[acyl-carrier protein] reductase: LO772_00705, LO772_01090, LO772_01265, LO772_06040, LO772_08720, LO772_08790, LO772_12420, LO772_16665, LO772_18410, LO772_19720, LO772_23130, LO772_23945, LO772_25340, fabG, LO772_34125.
  Dodecanoyl-[acyl-carrier protein] + Malonyl-[acyl-carrier protein] <=> 3-Oxotetradecanoyl-[acp]. Dodecanoyl-[acyl-carrier protein] + Malonyl-[acyl-carrier protein] <=> 3-Oxotetradecanoyl-[acp] + CO2 + Acyl-carrier protein (R04726, EC 2.3.1.179). Catalysed by 3-oxoacyl-[acyl-carrier-protein] synthase II: LO772_03080, fabF.
  3-Oxotetradecanoyl-[acp] <=> (3R)-3-Hydroxytetradecanoyl-[acyl-carrier protein]. (3R)-3-Hydroxytetradecanoyl-[acyl-carrier protein] + NADP+ <=> 3-Oxotetradecanoyl-[acp] + NADPH + H+ (R04566, EC 1.1.1.100). Catalysed by 3-oxoacyl-[acyl-carrier protein] reductase: LO772_00705, LO772_01090, LO772_01265, LO772_06040, LO772_08720, LO772_08790, LO772_12420, LO772_16665, LO772_18410, LO772_19720, LO772_23130, LO772_23945, LO772_25340, fabG, LO772_34125.
  Tetradecanoyl-[acp] + Malonyl-[acyl-carrier protein] <=> 3-Oxohexadecanoyl-[acp]. Tetradecanoyl-[acp] + Malonyl-[acyl-carrier protein] <=> 3-Oxohexadecanoyl-[acp] + CO2 + Acyl-carrier protein (R04968, EC 2.3.1.179). Catalysed by 3-oxoacyl-[acyl-carrier-protein] synthase II: LO772_03080, fabF.
  3-Oxohexadecanoyl-[acp] <=> (3R)-3-Hydroxypalmitoyl-[acyl-carrier protein]. (3R)-3-Hydroxypalmitoyl-[acyl-carrier protein] + NADP+ <=> 3-Oxohexadecanoyl-[acp] + NADPH + H+ (R04543, EC 1.1.1.100). Catalysed by 3-oxoacyl-[acyl-carrier protein] reductase: LO772_00705, LO772_01090, LO772_01265, LO772_06040, LO772_08720, LO772_08790, LO772_12420, LO772_16665, LO772_18410, LO772_19720, LO772_23130, LO772_23945, LO772_25340, fabG, LO772_34125.
  (25R)-3alpha,7alpha,12alpha-Trihydroxy-5beta-cholestan-26-oyl-CoA <=> (25S)-3alpha,7alpha,12alpha-Trihydroxy-5beta-cholestan-26-oyl-CoA (R08734, EC 5.1.99.4). Catalysed by alpha-methylacyl-CoA racemase: LO772_03960, LO772_05300, LO772_20135, LO772_30985.
  (25R)-3alpha,7alpha-Dihydroxy-5beta-cholestanoyl-CoA <=> (25S)-3alpha,7alpha-Dihydroxy-5beta-cholestanoyl-CoA (R08739, EC 5.1.99.4). Catalysed by alpha-methylacyl-CoA racemase: LO772_03960, LO772_05300, LO772_20135, LO772_30985.
  3-Hydroxypropionyl-CoA <=> Propenoyl-CoA. 3-Hydroxypropionyl-CoA <=> Propenoyl-CoA + H2O (R03045, EC 4.2.1.17). Catalysed by enoyl-CoA hydratase: LO772_02170, LO772_03820, LO772_04445, LO772_11765, LO772_33955.
  2-Methylfumaryl-CoA <=> 3-Methylfumaryl-CoA (R09283, EC 5.4.1.3). Catalysed by 2-methylfumaryl-CoA isomerase: LO772_33375, LO772_34925.
  3-Methylfumaryl-CoA <=> (3S)-Citramalyl-CoA. 3-Methylfumaryl-CoA + H2O <=> (3S)-Citramalyl-CoA (R09282, EC 4.2.1.153). Catalysed by 3-methylfumaryl-CoA hydratase: LO772_34930.
  Malonyl-CoA <=> 3,5,7,9,11,13,15-Heptaoxo-hexadecanoyl-[acp]. 8 Malonyl-CoA + Acyl-carrier protein <=> 3,5,7,9,11,13,15-Heptaoxo-hexadecanoyl-[acp] + 8 CO2 + 8 CoA (R09258, EC 2.3.1.-). Catalysed by minimal PKS ketosynthase (KS/KS alpha): LO772_34320; minimal PKS chain-length factor (CLF/KS beta): LO772_34315.
  3,5,7,9,11,13,15-Heptaoxo-hexadecanoyl-[acp] <=> 7,9,12-Octaketide intermediate 1 (R09259). Catalysed by minimal PKS ketosynthase (KS/KS alpha): LO772_34320; minimal PKS chain-length factor (CLF/KS beta): LO772_34315.
  Malonamoyl-[acyl-carrier protein] + Malonyl-CoA <=> 18-Carbamoyl-3,5,7,9,11,13,15,17-octaoxooctadecanoyl-[acp]. Malonamoyl-[acyl-carrier protein] + 8 Malonyl-CoA <=> 18-Carbamoyl-3,5,7,9,11,13,15,17-octaoxooctadecanoyl-[acp] + 8 CO2 + 8 CoA (R11516, EC 2.3.1.260). Catalysed by minimal PKS ketosynthase (KS/KS alpha): LO772_34320; minimal PKS chain-length factor (CLF/KS beta): LO772_34315.
  Malonyl-CoA <=> 3,5,7,9,11,13,15,17,19-Nonaoxo-eicosanoyl-[acp]. 10 Malonyl-CoA + Acyl-carrier protein <=> 3,5,7,9,11,13,15,17,19-Nonaoxo-eicosanoyl-[acp] + 10 CO2 + 10 CoA (R06643, EC 2.3.1.235, 2.3.1.-). Catalysed by minimal PKS ketosynthase (KS/KS alpha): LO772_34320; minimal PKS chain-length factor (CLF/KS beta): LO772_34315.
  Long-chain trans-2-enoyl-[acyl-carrier protein] => Long-chain acyl-[acyl-carrier protein]. Long-chain acyl-[acyl-carrier protein] + NAD+ <=> Long-chain trans-2-enoyl-[acyl-carrier protein] + NADH + H+ (R13261, EC 1.3.1.118). Catalysed by meromycolic acid enoyl-[acyl-carrier protein] reductase: fabI (LO772_25500).
  Very-long-chain trans-2-enoyl-[acyl-carrier protein] => Very-long-chain acyl-[acyl-carrier protein]. Very-long-chain acyl-[acyl-carrier protein] + NAD+ <=> Very-long-chain trans-2-enoyl-[acyl-carrier protein] + NADH + H+ (R13265, EC 1.3.1.118). Catalysed by meromycolic acid enoyl-[acyl-carrier protein] reductase: fabI.
  Ultra-long-chain mono-unsaturated trans-2-enoyl-[acyl-carrier protein] <=> Ultra-long-chain mono-unsaturated acyl-[acyl-carrier protein]. Ultra-long-chain mono-unsaturated acyl-[acyl-carrier protein] + NAD+ <=> Ultra-long-chain mono-unsaturated trans-2-enoyl-[acyl-carrier protein] + NADH + H+ (R13269, EC 1.3.1.118). Catalysed by meromycolic acid enoyl-[acyl-carrier protein] reductase: fabI.
  Ultra-long-chain di-unsaturated trans-2-enoyl-[acyl-carrier protein] <=> Ultra-long-chain di-unsaturated acyl-[acyl-carrier protein]. Ultra-long-chain di-unsaturated acyl-[acyl-carrier protein] + NAD+ <=> Ultra-long-chain di-unsaturated trans-2-enoyl-[acyl-carrier protein] + NADH + H+ (R13273, EC 1.3.1.118). Catalysed by meromycolic acid enoyl-[acyl-carrier protein] reductase: fabI.
  3-Oxo-OPC8-CoA <=> OPC6-CoA. OPC6-CoA + Acetyl-CoA <=> CoA + 3-Oxo-OPC8-CoA (R07891, EC 2.3.1.16). Catalysed by acetyl-CoA acyltransferase: LO772_06000, LO772_08500, LO772_09460, LO772_10655, LO772_20280, LO772_20870, LO772_33365.
  3-Oxo-OPC6-CoA <=> OPC4-CoA. OPC4-CoA + Acetyl-CoA <=> CoA + 3-Oxo-OPC6-CoA (R07895, EC 2.3.1.16). Catalysed by acetyl-CoA acyltransferase: LO772_06000, LO772_08500, LO772_09460, LO772_10655, LO772_20280, LO772_20870, LO772_33365.
  3-Oxo-OPC4-CoA <=> (+)-7-Isojasmonic acid CoA. (+)-7-Isojasmonic acid CoA + Acetyl-CoA <=> CoA + 3-Oxo-OPC4-CoA (R07899, EC 2.3.1.16). Catalysed by acetyl-CoA acyltransferase: LO772_06000, LO772_08500, LO772_09460, LO772_10655, LO772_20280, LO772_20870, LO772_33365.
  (2S)-Ethylmalonyl-CoA <=> (2R)-Ethylmalonyl-CoA (R09979, EC 5.1.99.1). Catalysed by methylmalonyl-CoA/ethylmalonyl-CoA epimerase: mce.
  (2R)-Ethylmalonyl-CoA <=> (2S)-Methylsuccinyl-CoA (R09292, EC 5.4.99.63). Catalysed by ethylmalonyl-CoA mutase: LO772_12030.
  2-Oxoglutarate <=> L-Glutamate. L-Glutamate + NADP+ + H2O <=> 2-Oxoglutarate + Ammonia + NADPH + H+ (R00248, EC 1.4.1.13, 1.4.1.4). Catalysed by glutamate dehydrogenase (NADP+): gdhA (LO772_13555); glutamate synthase (NADPH) large chain: gltB (LO772_24935); glutamate synthase (NADPH) small chain: LO772_24940.
  L-Glutamate <=> L-threo-3-Methylaspartate. L-threo-3-Methylaspartate <=> L-Glutamate (R00262, EC 5.4.99.1). Catalysed by methylaspartate mutase sigma subunit: LO772_27850; methylaspartate mutase epsilon subunit: LO772_27855.
  D-Erythrose 4-phosphate + Glycerone phosphate <=> Sedoheptulose 1,7-bisphosphate. Sedoheptulose 1,7-bisphosphate <=> Glycerone phosphate + D-Erythrose 4-phosphate (R01829, EC 4.1.2.13). Catalysed by fructose-bisphosphate aldolase, class II: fbaA.
  5'-Methylthioadenosine <=> S-Methyl-5-thio-D-ribose 1-phosphate. 5'-Methylthioadenosine + Orthophosphate <=> Adenine + S-Methyl-5-thio-D-ribose 1-phosphate (R01402, EC 2.4.2.28). Catalysed by 5'-methylthioadenosine phosphorylase: LO772_20505; purine-nucleoside/S-methyl-5'-thioadenosine phosphorylase / adenosine deaminase: pgeF.
  S-Methyl-5-thio-D-ribose 1-phosphate <=> S-Methyl-5-thio-D-ribulose 1-phosphate (R04420, EC 5.3.1.23). Catalysed by methylthioribose-1-phosphate isomerase: mtnA (LO772_21815).
  Cobalt-sirohydrochlorin <=> Cobalt-factor III. Cobalt-sirohydrochlorin + S-Adenosyl-L-methionine <=> Cobalt-factor III + S-Adenosyl-L-homocysteine (R05808, EC 2.1.1.151). Catalysed by precorrin-2 C20-methyltransferase / precorrin-3B C17-methyltransferase: LO772_26535.
  Cobalt-precorrin 4 <=> Cobalt-precorrin 5A. Cobalt-precorrin 4 + S-Adenosyl-L-methionine <=> Cobalt-precorrin 5A + S-Adenosyl-L-homocysteine (R05810, EC 2.1.1.271). Catalysed by precorrin-4/cobalt-precorrin-4 C11-methyltransferase: cobM.
  Cobalt-precorrin 5B <=> Cobalt-precorrin 6. Cobalt-precorrin 5B + S-Adenosyl-L-methionine <=> Cobalt-precorrin 6 + S-Adenosyl-L-homocysteine (R07773, EC 2.1.1.195). Catalysed by cobalt-precorrin-5B (C1)-methyltransferase: LO772_26525.
  Cobalt-precorrin 6 <=> Cobalt-dihydro-precorrin 6. Cobalt-precorrin 6 + NADH + H+ <=> Cobalt-dihydro-precorrin 6 + NAD+ (R05812, EC 1.3.1.106). Catalysed by precorrin-6A/cobalt-precorrin-6A reductase: LO772_26530.
  Cobalt-dihydro-precorrin 6 <=> Cobalt-precorrin 7. Cobalt-dihydro-precorrin 6 + S-Adenosyl-L-methionine <=> Cobalt-precorrin 7 + S-Adenosyl-L-homocysteine + CO2 (R07774, EC 2.1.1.196). Catalysed by precorrin-6B C5,15-methyltransferase / cobalt-precorrin-6B C5,C15-methyltransferase: cbiE.
  Cobalt-precorrin 7 <=> Cobalt-precorrin 8. Cobalt-precorrin 7 + S-Adenosyl-L-methionine <=> Cobalt-precorrin 8 + S-Adenosyl-L-homocysteine (R07775, EC 2.1.1.289). Catalysed by precorrin-6B C5,15-methyltransferase / cobalt-precorrin-6B C5,C15-methyltransferase: cbiE.
  Cobalt-precorrin 8 <=> Cobyrinate (R05814, EC 5.4.99.60). Catalysed by precorrin-8X/cobalt-precorrin-8 methylmutase: LO772_26540.
  Cobyrinate <=> Cob(II)yrinate a,c diamide. Cobyrinate + 2 L-Glutamine + 2 ATP + 2 H2O <=> Cob(II)yrinate a,c diamide + 2 L-Glutamate + 2 ADP + 2 Orthophosphate (R05815, EC 6.3.5.11). Catalysed by cobyrinic acid a,c-diamide synthase: LO772_28520.
  Geranylgeranyl diphosphate <=> Prephytoene diphosphate. 2 Geranylgeranyl diphosphate <=> Diphosphate + Prephytoene diphosphate (R02065, EC 2.5.1.32). Catalysed by 15-cis-phytoene synthase: hpnD (LO772_08850).
  Prephytoene diphosphate <=> 15-cis-Phytoene. Prephytoene diphosphate <=> Diphosphate + 15-cis-Phytoene (R04218, EC 2.5.1.32). Catalysed by 15-cis-phytoene synthase: hpnD.
  trans-Anhydromevalonate 5-phosphate <=> Isopentenyl phosphate. trans-Anhydromevalonate 5-phosphate <=> Isopentenyl phosphate + CO2 (R12895, EC 4.1.1.126). Catalysed by flavin prenyltransferase: LO772_14790.
  Chorismate <=> 2-Amino-2-deoxyisochorismate. 2-Amino-2-deoxyisochorismate + L-Glutamate <=> Chorismate + L-Glutamine (R08956, EC 2.6.1.86). Catalysed by 2-amino-4-deoxychorismate synthase: LO772_24360.
  (5S,6S)-6-Amino-5-hydroxycyclohexa-1,3-diene-1-carboxylate <=> (1R,6S)-6-Amino-5-oxocyclohex-2-ene-1-carboxylate (R09707, EC 5.3.3.17). Catalysed by trans-2,3-dihydro-3-hydroxyanthranilate isomerase: LO772_08810.
  5-Methylphenazine-1-carboxylate <=> Pyocyanine. 5-Methylphenazine-1-carboxylate + NADH + Oxygen <=> Pyocyanine + NAD+ + CO2 + H2O (R11346, EC 1.14.13.218). Catalysed by 5-methylphenazine-1-carboxylate 1-monooxygenase: LO772_03595.
  Dolichyl phosphate D-mannose + [Protein]-L-serine <=> (Man)1 (Ser/Thr)1. Dolichyl phosphate D-mannose + [Protein]-L-serine <=> Dolichyl phosphate + G13027 (R07620, EC 2.4.1.109). Catalysed by dolichyl-phosphate-mannose-protein mannosyltransferase: LO772_20570.
  5-Aminopentanoate <=> 5-Oxopentanoate. 5-Aminopentanoate + 2-Oxoglutarate <=> 5-Oxopentanoate + L-Glutamate (R02274, EC 2.6.1.48). Catalysed by 4-aminobutyrate aminotransferase / (S)-3-amino-2-methylpropionate transaminase / 5-aminovalerate transaminase: gabT.
  5-Oxopentanoate <=> Glutarate. 5-Oxopentanoate + NAD+ + H2O <=> Glutarate + NADH + H+ (R02401, EC 1.2.1.20). Catalysed by succinate-semialdehyde dehydrogenase / glutarate-semialdehyde dehydrogenase: LO772_01020, LO772_30550, LO772_30585.
  (S)-2-Hydroxyglutarate <=> 2-Oxoglutarate. (S)-2-Hydroxyglutarate + Quinone <=> 2-Oxoglutarate + Hydroquinone (R12217, EC 1.1.5.13). Catalysed by (S)-2-hydroxyglutarate dehydrogenase: lhgO (LO772_16065).
  D-Glycerate <=> 2-Phospho-D-glycerate. D-Glycerate + ATP <=> 2-Phospho-D-glycerate + ADP (R08572, EC 2.7.1.165). Catalysed by glycerate 2-kinase: LO772_30970, LO772_32245.
  UDP-N-acetyl-alpha-D-glucosamine <=> UDP-3-O-(3-hydroxytetradecanoyl)-N-acetylglucosamine. (3R)-3-Hydroxytetradecanoyl-[acyl-carrier protein] + UDP-N-acetyl-alpha-D-glucosamine <=> Acyl-carrier protein + UDP-3-O-(3-hydroxytetradecanoyl)-N-acetylglucosamine (R04567, EC 2.3.1.129). Catalysed by UDP-N-acetylglucosamine acyltransferase: LO772_23120.
  Malonyl-[acp] methyl ester <=> 3-Ketoglutaryl-[acp] methyl ester. Malonyl-[acp] methyl ester + Malonyl-[acyl-carrier protein] <=> 3-Ketoglutaryl-[acp] methyl ester + CO2 + Acyl-carrier protein (R10115, EC 2.3.1.179). Catalysed by 3-oxoacyl-[acyl-carrier-protein] synthase II: LO772_03080, fabF.
  3-Ketoglutaryl-[acp] methyl ester <=> 3-Hydroxyglutaryl-[acp] methyl ester. 3-Ketoglutaryl-[acp] methyl ester + NADPH + H+ <=> 3-Hydroxyglutaryl-[acp] methyl ester + NADP+ (R10116, EC 1.1.1.100). Catalysed by 3-oxoacyl-[acyl-carrier protein] reductase: LO772_00705, LO772_01090, LO772_01265, LO772_06040, LO772_08720, LO772_08790, LO772_12420, LO772_16665, LO772_18410, LO772_19720, LO772_23130, LO772_23945, LO772_25340, fabG, LO772_34125.
  Glutaryl-[acp] methyl ester <=> 3-Ketopimeloyl-[acp] methyl ester. Glutaryl-[acp] methyl ester + Malonyl-[acyl-carrier protein] <=> 3-Ketopimeloyl-[acp] methyl ester + CO2 + Acyl-carrier protein (R10119, EC 2.3.1.179). Catalysed by 3-oxoacyl-[acyl-carrier-protein] synthase II: LO772_03080, fabF.
  3-Ketopimeloyl-[acp] methyl ester <=> 3-Hydroxypimeloyl-[acp] methyl ester. 3-Ketopimeloyl-[acp] methyl ester + NADPH + H+ <=> 3-Hydroxypimeloyl-[acp] methyl ester + NADP+ (R10120, EC 1.1.1.100). Catalysed by 3-oxoacyl-[acyl-carrier protein] reductase: LO772_00705, LO772_01090, LO772_01265, LO772_06040, LO772_08720, LO772_08790, LO772_12420, LO772_16665, LO772_18410, LO772_19720, LO772_23130, LO772_23945, LO772_25340, fabG, LO772_34125.
  Guanosine <=> alpha-D-Ribose 1-phosphate. Guanosine + Orthophosphate <=> Guanine + alpha-D-Ribose 1-phosphate (R02147, EC 2.4.2.1). Catalysed by purine-nucleoside phosphorylase: LO772_13150; purine-nucleoside/S-methyl-5'-thioadenosine phosphorylase / adenosine deaminase: pgeF.
  D-Ribulose 1-phosphate <=> Glycerone phosphate. D-Ribulose 1-phosphate <=> Glycerone phosphate + Glycolaldehyde (R12696, EC 4.1.2.17). Catalysed by L-fuculose-phosphate aldolase: LO772_09660.
  Demethylmenaquinol <=> Menaquinol. Demethylmenaquinol + S-Adenosyl-L-methionine <=> Menaquinol + S-Adenosyl-L-homocysteine (R09736, EC 2.1.1.163). Catalysed by demethylmenaquinone methyltransferase / 2-methoxy-6-polyprenyl-1,4-benzoquinol methylase: LO772_14725.
  4-Hydroxybenzoate + all-trans-Polyprenyl diphosphate <=> 4-Hydroxy-3-polyprenylbenzoate. all-trans-Polyprenyl diphosphate + 4-Hydroxybenzoate <=> 4-Hydroxy-3-polyprenylbenzoate + Diphosphate (R05000, EC 2.5.1.39). Catalysed by 4-hydroxybenzoate polyprenyltransferase: LO772_14805.
  4-Hydroxy-3-polyprenylbenzoate <=> 2-Polyprenylphenol. 2-Polyprenylphenol + CO2 <=> 4-Hydroxy-3-polyprenylbenzoate (R04985, EC 4.1.1.98). Catalysed by 4-hydroxy-3-polyprenylbenzoate decarboxylase: LO772_14810; flavin prenyltransferase: LO772_14790.
  2-Methoxy-6-all-trans-polyprenyl-1,4-benzoquinol <=> 5-Methoxy-2-methyl-3-(all-trans-polyprenyl)benzene-1,4-diol. S-Adenosyl-L-methionine + 2-Methoxy-6-all-trans-polyprenyl-1,4-benzoquinol <=> S-Adenosyl-L-homocysteine + 5-Methoxy-2-methyl-3-(all-trans-polyprenyl)benzene-1,4-diol (R09737, EC 2.1.1.201). Catalysed by demethylmenaquinone methyltransferase / 2-methoxy-6-polyprenyl-1,4-benzoquinol methylase: LO772_14725.
  UDP-glucose <=> UDP-glucuronate. UDP-glucose + H2O + 2 NAD+ <=> UDP-glucuronate + 2 NADH + 2 H+ (R00286, EC 1.1.1.22). Catalysed by UDPglucose 6-dehydrogenase: LO772_21500.
  beta-D-Glucuronoside <=> D-Glucuronate. H2O + beta-D-Glucuronoside <=> D-Glucuronate + Alcohol (R01478, EC 3.2.1.31). Catalysed by beta-glucuronidase: uidA (LO772_29250).
  Xylitol <=> D-Xylulose. Xylitol + NAD+ <=> D-Xylulose + NADH + H+ (R01896, EC 1.1.1.14). Catalysed by L-iditol 2-dehydrogenase: LO772_34825.
  D-Xylulose <=> D-Xylulose 5-phosphate. ATP + D-Xylulose <=> ADP + D-Xylulose 5-phosphate (R01639, EC 2.7.1.17). Catalysed by xylulokinase: xylB (LO772_06405), LO772_11190.
  4-Methylbenzyl alcohol <=> p-Tolualdehyde. 4-Methylbenzyl alcohol + NAD+ <=> p-Tolualdehyde + NADH + H+ (R05282, EC 1.1.1.90). Catalysed by aryl-alcohol dehydrogenase: LO772_35040.
  2-Methylbenzyl alcohol <=> 2-Methylbenzaldehyde. 2-Methylbenzyl alcohol + NAD+ <=> 2-Methylbenzaldehyde + NADH + H+ (R05348, EC 1.1.1.90). Catalysed by aryl-alcohol dehydrogenase: LO772_35040.
  3-Methylbenzyl alcohol <=> 3-Methylbenzaldehyde. 3-Methylbenzyl alcohol + NAD+ <=> 3-Methylbenzaldehyde + NADH + H+ (R05347, EC 1.1.1.90). Catalysed by aryl-alcohol dehydrogenase: LO772_35040.
  (GlcA)2 (GlcNAc)1 (S)1 <=> (GlcA)1 (GlcNAc)1 (S)1. G13040 + H2O <=> G09660 + D-Glucuronate (R07818, EC 3.2.1.31). Catalysed by beta-glucuronidase: uidA.
  Oxaloacetate <=> L-Aspartate. L-Aspartate + 2-Oxoglutarate <=> Oxaloacetate + L-Glutamate (R00355, EC 2.6.1.1). Catalysed by aspartate aminotransferase: LO772_14220, LO772_29120.
  Pyruvate <=> L-Alanine. L-Alanine + 2-Oxoglutarate <=> Pyruvate + L-Glutamate (R00258, EC 2.6.1.2). Catalysed by alanine-synthesizing transaminase: LO772_28800.
  5,10-Methylenetetrahydromethanopterin <=> 5-Methyl-5,6,7,8-tetrahydromethanopterin. 5,10-Methylenetetrahydromethanopterin + Reduced coenzyme F420 <=> 5-Methyl-5,6,7,8-tetrahydromethanopterin + Coenzyme F420 (R04464, EC 1.5.98.2). Catalysed by 5,10-methylenetetrahydromethanopterin reductase: LO772_01055.
  Indoleglycerol phosphate <=> Indole. Indoleglycerol phosphate <=> Indole + D-Glyceraldehyde 3-phosphate (R02340, EC 4.2.1.20). Catalysed by tryptophan synthase alpha chain: trpA, LO772_32560; tryptophan synthase beta chain: trpB.
  Acetate <=> Acetyl phosphate. ATP + Acetate <=> ADP + Acetyl phosphate (R00315, EC 2.7.2.1). Catalysed by acetate kinase: LO772_03455.
  Acetate <=> Acetyl-CoA. ATP + Acetate + CoA <=> AMP + Diphosphate + Acetyl-CoA (R00235, EC 6.2.1.1). Catalysed by acetyl-CoA synthetase: acs (LO772_19220).
  D-Glucose 1-phosphate <=> UDP-glucose. UTP + D-Glucose 1-phosphate <=> Diphosphate + UDP-glucose (R00289, EC 2.7.7.9). Catalysed by UTP--glucose-1-phosphate uridylyltransferase: LO772_20530.
  2-Amino-3-carboxymuconate semialdehyde <=> 2-Aminomuconate semialdehyde. 2-Amino-3-carboxymuconate semialdehyde <=> 2-Aminomuconate semialdehyde + CO2 (R04323, EC 4.1.1.45). Catalysed by aminocarboxymuconate-semialdehyde decarboxylase: LO772_34545.
  2-Aminomuconate semialdehyde <=> 2-Aminomuconate. 2-Aminomuconate semialdehyde + NAD+ + H2O <=> 2-Aminomuconate + H+ + NADH (R03889, EC 1.2.1.32). Catalysed by aminomuconate-semialdehyde/2-hydroxymuconate-6-semialdehyde dehydrogenase: LO772_34525.
  5,10-Methylenetetrahydrofolate <=> 5-Methyltetrahydrofolate. 5-Methyltetrahydrofolate + NAD+ <=> 5,10-Methylenetetrahydrofolate + NADH + H+ (R07168, EC 1.5.1.54). Catalysed by methylenetetrahydrofolate reductase (NADH): metF (LO772_24440).
  2-Oxo-3-hydroxy-4-phosphobutanoate <=> O-Phospho-4-hydroxy-L-threonine. O-Phospho-4-hydroxy-L-threonine + 2-Oxoglutarate <=> 2-Oxo-3-hydroxy-4-phosphobutanoate + L-Glutamate (R05085, EC 2.6.1.52). Catalysed by phosphoserine aminotransferase: serC.
  Pyridoxine phosphate <=> Pyridoxal phosphate. Pyridoxine phosphate + Oxygen <=> Hydrogen peroxide + Pyridoxal phosphate (R00278, EC 1.4.3.5). Catalysed by pyridoxamine 5'-phosphate oxidase: pdxH (LO772_15155).
  L-4-Hydroxyphenylglycine + L-Arginine + L-Serine <=> Nocardicin G. 5 ATP + 3 L-4-Hydroxyphenylglycine + L-Arginine + L-Serine + H2O <=> 5 AMP + 5 Diphosphate + Nocardicin G + L-4-Hydroxyphenylglycyl-L-arginine (R10880). Catalysed by MbtH protein: LO772_01645.
  D-Galactonate <=> 2-Dehydro-3-deoxy-D-galactonate. D-Galactonate <=> 2-Dehydro-3-deoxy-D-galactonate + H2O (R03033, EC 4.2.1.6). Catalysed by galactonate dehydratase: dgoD (LO772_20070), LO772_29225.
  Thiamin monophosphate <=> Thiamine. Thiamin monophosphate + H2O <=> Thiamine + Orthophosphate (R02135, EC 3.1.3.1, 3.1.3.100). Catalysed by alkaline phosphatase: LO772_32900; ribosome biogenesis GTPase / thiamine phosphate phosphatase: rsgA (LO772_09265), rsgA (LO772_12700).
  2-trans,6-trans-Farnesal <=> Farnesoic acid. 2-trans,6-trans-Farnesal + NAD+ + H2O <=> Farnesoic acid + NADH + H+ (R08146, EC 1.2.1.3). Catalysed by aldehyde dehydrogenase (NAD+): LO772_01695, LO772_02195, LO772_02205, LO772_03505, LO772_06075, LO772_06335, LO772_10795, LO772_13200, LO772_25925, LO772_30015, LO772_30045, LO772_31035, LO772_34015.
  Maleic acid <=> Fumarate (R01087, EC 5.2.1.1). Catalysed by maleate isomerase: LO772_09545.
  L-Threonine <=> 2-Oxobutanoate. L-Threonine <=> 2-Oxobutanoate + Ammonia (R00996, EC 4.3.1.19). Catalysed by threonine dehydratase: LO772_05780, ilvA, LO772_34370.
  (Gal)1 (GlcNAc)2 (S)1 <=> (Gal)1 (GlcNAc)1 (S)1. G13074 + H2O <=> G01391 + N-Acetyl-D-glucosamine (R07809, EC 3.2.1.52). Catalysed by hexosaminidase: LO772_30125.
  (Gal)1 (GlcNAc)2 (S)2 <=> (Gal)1 (GlcNAc)1 (S)1. G13073 + H2O <=> G01391 + N-Acetyl-D-glucosamine 6-sulfate (R07810, EC 3.2.1.52). Catalysed by hexosaminidase: LO772_30125.
  L-Cystathionine <=> L-Cysteine. L-Cystathionine + H2O <=> L-Cysteine + Ammonia + 2-Oxobutanoate (R01001, EC 4.4.1.1). Catalysed by cystathionine gamma-lyase: LO772_18165.
  7,8-Dihydroneopterin 3'-triphosphate <=> 6-Pyruvoyltetrahydropterin. 7,8-Dihydroneopterin 3'-triphosphate <=> 6-Pyruvoyltetrahydropterin + Triphosphate (R04286, EC 4.2.3.12). Catalysed by 6-pyruvoyltetrahydropterin/6-carboxytetrahydropterin synthase: LO772_27215, LO772_29795.
  D-Glyceraldehyde 3-phosphate <=> (5-Formylfuran-3-yl)methyl phosphate. (5-Formylfuran-3-yl)methyl phosphate + Orthophosphate + 2 H2O <=> 2 D-Glyceraldehyde 3-phosphate (R10935, EC 4.2.3.153). Catalysed by (5-formylfuran-3-yl)methyl phosphate synthase: LO772_35030.
  Very-long-chain acyl-CoA <=> Very-long-chain alpha-carboxyacyl-CoA. ATP + Very-long-chain acyl-CoA + HCO3- <=> ADP + Orthophosphate + Very-long-chain alpha-carboxyacyl-CoA (R13256, EC 6.4.1.-). Catalysed by acetyl-CoA/propionyl-CoA/long-chain acyl-CoA carboxylase, biotin carboxylase, biotin carboxyl carrier protein: LO772_13130; propionyl-CoA/long-chain acyl-CoA carboxylase carboxyl transferase subunit: LO772_13095.
  (2R)-3-Sulfolactate <=> 3-Sulfopyruvate. (2R)-3-Sulfolactate + NAD+ <=> 3-Sulfopyruvate + NADH + H+ (R07136, EC 1.1.1.37). Catalysed by malate dehydrogenase: LO772_13610.
  3-Oxopropanoate <=> Acetyl-CoA. 3-Oxopropanoate + CoA + NAD+ <=> Acetyl-CoA + CO2 + NADH + H+ (R00705, EC 1.2.1.18, 1.2.1.27). Catalysed by malonate-semialdehyde dehydrogenase (acetylating) / methylmalonate-semialdehyde dehydrogenase: LO772_23675, LO772_33935.
  3-Oxopropanoate <=> Acetyl-CoA. 3-Oxopropanoate + CoA + NADP+ <=> Acetyl-CoA + CO2 + NADPH + H+ (R00706, EC 1.2.1.18). Catalysed by malonate-semialdehyde dehydrogenase (acetylating) / methylmalonate-semialdehyde dehydrogenase: LO772_23675, LO772_33935.
  2-Hydroxycyclohexane-1-carbonyl-CoA <=> 2-Oxocyclohexane-1-carbonyl-CoA. 2-Hydroxycyclohexane-1-carbonyl-CoA + NAD+ <=> 2-Oxocyclohexane-1-carbonyl-CoA + NADH + H+ (R05582, EC 1.1.1.-). Catalysed by 2-hydroxycyclohexanecarboxyl-CoA dehydrogenase: LO772_02790, LO772_03280, fabG (LO772_09530), LO772_31250.
  D-Galacturonate <=> D-Tagaturonate (R01983, EC 5.3.1.12). Catalysed by glucuronate isomerase: uxaC.
  Acetoacetate <=> (R)-3-Hydroxybutanoate. (R)-3-Hydroxybutanoate + NAD+ <=> Acetoacetate + NADH + H+ (R01361, EC 1.1.1.30). Catalysed by 3-hydroxybutyrate dehydrogenase: LO772_01740.
  GTP <=> (8S)-3',8-Cyclo-7,8-dihydroguanosine 5'-triphosphate. GTP + S-Adenosyl-L-methionine + Reduced acceptor <=> (8S)-3',8-Cyclo-7,8-dihydroguanosine 5'-triphosphate + 5'-Deoxyadenosine + L-Methionine + Acceptor (R09394, EC 4.1.99.22). Catalysed by GTP 3',8-cyclase: moaA (LO772_25465), LO772_27645.
  Precursor Z <=> Molybdopterin. Precursor Z + 2 Thiocarboxy-[sulfur-carrier protein] <=> Molybdopterin + 2 Sulfur-carrier protein (R09395, EC 2.8.1.12). Catalysed by molybdopterin synthase catalytic subunit: LO772_12785.
  Adenylated molybdopterin <=> Molybdoenzyme molybdenum cofactor. Adenylated molybdopterin + Molybdate <=> Molybdoenzyme molybdenum cofactor + AMP + H2O (R09735, EC 2.10.1.1). Catalysed by molybdopterin molybdotransferase: LO772_17705, LO772_20535.
  3-Aminopropanal <=> beta-Alanine. 3-Aminopropanal + NAD+ + H2O <=> beta-Alanine + NADH + H+ (R00904, EC 1.2.1.3). Catalysed by aldehyde dehydrogenase (NAD+): LO772_01695, LO772_02195, LO772_02205, LO772_03505, LO772_06075, LO772_06335, LO772_10795, LO772_13200, LO772_25925, LO772_30015, LO772_30045, LO772_31035, LO772_34015.
  8-Amino-7-(carboxyamino)nonanoate <=> Dethiobiotin. 8-Amino-7-(carboxyamino)nonanoate + ATP <=> Dethiobiotin + ADP + Orthophosphate (R12934, EC 6.3.3.3). Catalysed by dethiobiotin synthetase: bioD.
  UDP-N-acetyl-alpha-D-glucosamine <=> UDP-N-acetyl-2-amino-2-deoxy-D-glucuronate. UDP-N-acetyl-alpha-D-glucosamine + 2 NAD+ + H2O <=> UDP-N-acetyl-2-amino-2-deoxy-D-glucuronate + 2 NADH + 2 H+ (R00421, EC 1.1.1.136). Catalysed by UDP-N-acetyl-D-glucosamine dehydrogenase: LO772_13430.
  UDP-2-acetamido-3-amino-2,3-dideoxy-alpha-D-glucuronate <=> UDP-2,3-diacetamido-2,3-dideoxy-alpha-D-glucuronate. Acetyl-CoA + UDP-2-acetamido-3-amino-2,3-dideoxy-alpha-D-glucuronate <=> CoA + UDP-2,3-diacetamido-2,3-dideoxy-alpha-D-glucuronate (R10100, EC 2.3.1.201). Catalysed by UDP-2-acetamido-3-amino-2,3-dideoxy-glucuronate N-acetyltransferase: LO772_21605.
  Decaprenol phosphate + UDP-N-acetyl-D-glucosamine <=> GlcNAc-pyrophosphoryldecaprenol. UDP-N-acetyl-D-glucosamine + Decaprenol phosphate <=> UMP + GlcNAc-pyrophosphoryldecaprenol (R12075, EC 2.7.8.35). Catalysed by UDP-GlcNAc:undecaprenyl-phosphate/decaprenyl-phosphate GlcNAc-1-phosphate transferase: LO772_12115.
  1D-myo-Inositol 3-phosphate <=> myo-Inositol. 1D-myo-Inositol 3-phosphate + H2O <=> myo-Inositol + Orthophosphate (R01187, EC 3.1.3.25). Catalysed by myo-inositol-1(or 4)-monophosphatase: LO772_09835, LO772_27155.
  Glycerone <=> Glycerone phosphate. ATP + Glycerone <=> ADP + Glycerone phosphate (R01011, EC 2.7.1.29). Catalysed by triose/dihydroxyacetone kinase / FAD-AMP lyase (cyclizing): dhaL (LO772_07750).
  2-Oxo-2,3-dihydrofuran-5-acetate <=> 3-Oxoadipate. 2-Oxo-2,3-dihydrofuran-5-acetate + H2O <=> 3-Oxoadipate (R02991, EC 3.1.1.24). Catalysed by 3-oxoadipate enol-lactonase: pcaD (LO772_20380); 3-oxoadipate enol-lactonase / 4-carboxymuconolactone decarboxylase: LO772_32225.
  1-Acyl-sn-glycerol 3-phosphate <=> Phosphatidate. Phosphatidate + CoA <=> 1-Acyl-sn-glycerol 3-phosphate + Acyl-CoA (R02241, EC 2.3.1.51). Catalysed by 1-acyl-sn-glycerol-3-phosphate acyltransferase: LO772_04500, LO772_24335, LO772_25835.
  1,2-Diacyl-sn-glycerol <=> Triacylglycerol. Triacylglycerol + CoA <=> 1,2-Diacyl-sn-glycerol + Acyl-CoA (R02251, EC 2.3.1.20). Catalysed by wax synthase / diacylglycerol O-acyltransferase: LO772_01630.
  2-Hydroxy-5-methyl-1-naphthoate <=> 2,7-Dihydroxy-5-methyl-1-naphthoate. 2-Hydroxy-5-methyl-1-naphthoate + 2 Reduced ferredoxin + 2 H+ + Oxygen <=> 2,7-Dihydroxy-5-methyl-1-naphthoate + 2 Oxidized ferredoxin + H2O (R10796, EC 1.14.15.31). Catalysed by 2-hydroxy-5-methyl-1-naphthoate 7-hydroxylase: LO772_22550.
  2,5-Dioxopentanoate <=> 2-Oxoglutarate. 2,5-Dioxopentanoate + NADP+ + H2O <=> 2-Oxoglutarate + NADPH + H+ (R00264, EC 1.2.1.3). Catalysed by aldehyde dehydrogenase (NAD+): LO772_01695, LO772_02195, LO772_02205, LO772_03505, LO772_06075, LO772_06335, LO772_10795, LO772_13200, LO772_25925, LO772_30015, LO772_30045, LO772_31035, LO772_34015.
  Prephenate <=> 3-(4-Hydroxyphenyl)pyruvate. Prephenate + NAD+ <=> 3-(4-Hydroxyphenyl)pyruvate + CO2 + NADH + H+ (R01728, EC 1.3.1.12). Catalysed by prephenate dehydrogenase: LO772_01455, LO772_25820.
  Benzyl alcohol <=> Benzaldehyde. Benzyl alcohol + NAD+ <=> Benzaldehyde + NADH + H+ (R01763, EC 1.1.1.90). Catalysed by aryl-alcohol dehydrogenase: LO772_35040.
  L-Arogenate <=> L-Phenylalanine. L-Arogenate <=> L-Phenylalanine + H2O + CO2 (R00691, EC 4.2.1.51). Catalysed by prephenate dehydratase: pheA.
  L-Glutamate 5-semialdehyde <=> L-Glutamate. L-Glutamate 5-semialdehyde + NADP+ + H2O <=> L-Glutamate + NADPH + H+ (R13148, EC 1.2.1.88). Catalysed by 1-pyrroline-5-carboxylate dehydrogenase: pruA (LO772_21875).
